Model Exported from COBRA Toolbox (emilpaulitz/PCM): MetaCyc:L-ornithine biosynthesis I
Organism: an organism or community that the file does not name
4 reactions and 5 genes.

- H2O, water + N-Acetylornithine -> Acetate + L-Ornithine + H+, proton in the chloroplast. N2-acetyl-L-ornithine amidohydrolase (EC 3.5.1.14, 3.5.1.16), encoded by Potri.001G143200 or Potri.003G091100. Evidence and GPR from Uniprot or BRENDA
- alpha-Ketoglutarate, 2-Oxoglutarate + H+, proton + N-Acetylornithine <-> Glutamate + N-Acetyl-L-glutamate 5-semialdehyde in the chloroplast. N2-Acetyl-L-ornithine:2-oxoglutarate aminotransferase (EC 2.6.1.11), encoded by LOC100838290.
- Nicotinamide adenine dinucleotide phosphate + Orthophosphate + H+, proton + N-Acetyl-L-glutamate 5-semialdehyde <-> Nicotinamide adenine dinucleotide phosphate - reduced + N-Acetyl-L-glutamate 5-phosphate in the chloroplast. N-acetyl-L-glutamate-5-semialdehyde:NADP+ 5-oxidoreductase (phosphrylating) (EC 1.2.1.38), no gene assigned.
- Adenosine 5-triphosphate + H+, proton + N-Acetyl-L-glutamate <-> Adenosine 5-diphosphate + N-Acetyl-L-glutamate 5-phosphate in the chloroplast. ATP:N-acetyl-L-glutamate 5-phosphotransferase (EC 2.7.2.8), encoded by LOC100822857 or LOC100834272.